Fatty acid synthesis in an organism or community that the file does not name
Subsystem of D2M19 (sirno/niche_expansion_data), a genome-scale metabolic model of an organism or community that the file does not name. It holds 13 reactions and 3 genes.
The model file names no subsystems; reactions are grouped by the subsystem or pathway that their identifiers have in BiGG, VMH, KEGG or MetaCyc, so a group may be only a fragment of its pathway.

1. Fatty acid biosynthesis (n-C10:0)
   Acetoacetyl-ACP + 11 H+ + 3 Malonyl-[acyl-carrier protein] + 8 NADPH -> 3 Acyl carrier protein + 3 CO2 + Decanoyl-ACP (n-C10:0ACP) + 4 H2O + 8 NADP+  (cytosol)
   Genes: SEED_fig_6666666_289150_peg_3587 or (SEED_fig_6666666_289150_peg_1899 and SEED_fig_6666666_289150_peg_3587)

2. Fatty acid biosynthesis (n-C12:0)
   Decanoyl-ACP (n-C10:0ACP) + 3 H+ + Malonyl-[acyl-carrier protein] + 2 NADPH -> Acyl carrier protein + CO2 + Dodecanoyl-ACP (n-C12:0ACP) + H2O + 2 NADP+  (cytosol)
   Genes: SEED_fig_6666666_289150_peg_3587 or (SEED_fig_6666666_289150_peg_1899 and SEED_fig_6666666_289150_peg_3587)

3. Fatty acid biosynthesis (n-C14:0)
   Dodecanoyl-ACP (n-C12:0ACP) + 3 H+ + Malonyl-[acyl-carrier protein] + 2 NADPH -> Acyl carrier protein + CO2 + H2O + Myristoyl-ACP (n-C14:0ACP) + 2 NADP+  (cytosol)
   Genes: SEED_fig_6666666_289150_peg_3587 or (SEED_fig_6666666_289150_peg_1899 and SEED_fig_6666666_289150_peg_3587)

4. Fatty acid biosynthesis (n-C16:0)
   3 H+ + Malonyl-[acyl-carrier protein] + Myristoyl-ACP (n-C14:0ACP) + 2 NADPH -> Acyl carrier protein + CO2 + H2O + 2 NADP+ + Palmitoyl-ACP (n-C16:0ACP)  (cytosol)
   Genes: SEED_fig_6666666_289150_peg_3587 or (SEED_fig_6666666_289150_peg_1899 and SEED_fig_6666666_289150_peg_3587)

5. Fatty acid biosynthesis (n-C18:0)
   3 H+ + Malonyl-[acyl-carrier protein] + 2 NADPH + Palmitoyl-ACP (n-C16:0ACP) -> Acyl carrier protein + CO2 + H2O + 2 NADP+ + Octadecanoyl-ACP (n-C18:0ACP)  (cytosol)
   Genes: SEED_fig_6666666_289150_peg_3587 or (SEED_fig_6666666_289150_peg_1899 and SEED_fig_6666666_289150_peg_3587)

6. Fatty acid biosynthesis (n-C18:1)
   2 H+ + Malonyl-[acyl-carrier protein] + NADPH + Palmitoyl-ACP (n-C16:0ACP) -> Acyl carrier protein + CO2 + H2O + NADP+ + Cis-octadec-11-enoyl-[acyl-carrier protein] (n-C18:1)  (cytosol)
   Genes: SEED_fig_6666666_289150_peg_3587 or (SEED_fig_6666666_289150_peg_1899 and SEED_fig_6666666_289150_peg_3587)

7. KAS HP2
   2 H+ + Malonyl-[acyl-carrier protein] + NADPH + Palmitoyl-ACP (n-C16:0ACP) -> (R)-3-Hydroxyoctadecanoyl-[acyl-carrier protein] + Acyl carrier protein + CO2 + NADP+  (cytosol)
   Genes: SEED_fig_6666666_289150_peg_3587 or (SEED_fig_6666666_289150_peg_1899 and SEED_fig_6666666_289150_peg_3587)

8. Fatty acid biosynthesis (n-C16:1)
   2 H+ + Malonyl-[acyl-carrier protein] + Myristoyl-ACP (n-C14:0ACP) + NADPH -> Acyl carrier protein + CO2 + H2O + Cis-hexadec-9-enoyl-[acyl-carrier protein] (n-C16:1) + NADP+  (cytosol)
   Genes: SEED_fig_6666666_289150_peg_3587 or (SEED_fig_6666666_289150_peg_1899 and SEED_fig_6666666_289150_peg_3587)

9. KAS HP
   2 H+ + Malonyl-[acyl-carrier protein] + Myristoyl-ACP (n-C14:0ACP) + NADPH -> R-3-hydroxypalmitoyl-[acyl-carrier protein] + Acyl carrier protein + CO2 + NADP+  (cytosol)
   Genes: SEED_fig_6666666_289150_peg_3587 or (SEED_fig_6666666_289150_peg_1899 and SEED_fig_6666666_289150_peg_3587)

10. Fatty acid biosynthesis (n-C14:1)
   Dodecanoyl-ACP (n-C12:0ACP) + 2 H+ + Malonyl-[acyl-carrier protein] + NADPH -> Acyl carrier protein + CO2 + H2O + NADP+ + Cis-tetradec-7-enoyl-[acyl-carrier protein] (n-C14:1)  (cytosol)
   Genes: SEED_fig_6666666_289150_peg_3587 or (SEED_fig_6666666_289150_peg_1899 and SEED_fig_6666666_289150_peg_3587)

11. B-ketoacyl synthetase (octadecanoate), EC 2.3.1.41
   Acetyl-CoA + 23 H+ + 8 Malonyl-CoA + 16 NADPH -> 8 CO2 + 9 CoA + 7 H2O + 16 NADP+ + Octadecanoate (n-C18:0)  (cytosol)
   Genes: SEED_fig_6666666_289150_peg_1704

12. B-ketoacyl synthetase (n-C18:1)
   Acetyl-CoA + 22 H+ + 8 Malonyl-CoA + 15 NADPH -> 8 CO2 + 9 CoA + 7 H2O + 15 NADP+ + Octadecenoate (n-C18:1)  (cytosol)
   Genes: SEED_fig_6666666_289150_peg_1704

13. B-ketoacyl synthetase (n-C16:1)
   Acetyl-CoA + 19 H+ + 7 Malonyl-CoA + 13 NADPH -> 7 CO2 + 8 CoA + 6 H2O + Hexadecenoate (n-C16:1) + 13 NADP+  (cytosol)
   Genes: SEED_fig_6666666_289150_peg_1704

Genes: SEED_fig_6666666_289150_peg_3587, SEED_fig_6666666_289150_peg_1899, SEED_fig_6666666_289150_peg_1704